Pathway: Fructose and mannose metabolism - Streptomyces noursei ATCC 11455
KEGG pathway snr00051
Organism: Streptomyces noursei ATCC 11455 (Prokaryotes > Bacteria > Actinomycetota > Streptomyces)
Projected from a reference pathway through KEGG orthologs, so not all of it need apply to this organism.
Class: Metabolism > Carbohydrate metabolism

## GDP-Man biosynthesis, Fru-6P => GDP-Man (module M01000, complete in this genome)
1. D-Fructose 6-phosphate <=> D-Mannose 6-phosphate. D-Mannose 6-phosphate <=> D-Fructose 6-phosphate (R00772, EC 5.3.1.8). Catalysed by mannose-6-phosphate isomerase: SNOUR_25380.
2. D-Mannose 6-phosphate <=> D-Mannose 1-phosphate (R01818, EC 5.4.2.8). Catalysed by phosphomannomutase: SNOUR_16695, manB (SNOUR_25365); mannose-1-phosphate guanylyltransferase / phosphomannomutase: SNOUR_34380.
3. D-Mannose 1-phosphate => GDP-mannose. GTP + D-Mannose 1-phosphate <=> Diphosphate + GDP-mannose (R00885, EC 2.7.7.13). Catalysed by mannose-1-phosphate guanylyltransferase: SNOUR_25315; mannose-1-phosphate guanylyltransferase / phosphomannomutase: SNOUR_34380.

## Further reactions
* GDP-mannose => GDP-4-dehydro-6-deoxy-D-mannose. GDP-mannose <=> GDP-4-dehydro-6-deoxy-D-mannose + H2O (R00888, EC 4.2.1.47). Catalysed by GDPmannose 4,6-dehydratase: SNOUR_03815, SNOUR_41365.
* D-Fructose => D-Fructose 6-phosphate. ATP + D-Fructose <=> ADP + D-Fructose 6-phosphate (R00760, EC 2.7.1.4). Catalysed by fructokinase: SNOUR_30590.
* D-Fructose 6-phosphate => D-Fructose 1,6-bisphosphate. ATP + D-Fructose 6-phosphate <=> ADP + D-Fructose 1,6-bisphosphate (R00756, EC 2.7.1.11). Catalysed by 6-phosphofructokinase 2: SNOUR_02555; ATP-dependent phosphofructokinase / diphosphate-dependent phosphofructokinase: pfkA3 (SNOUR_05765), pfkA2 (SNOUR_14515), pfkA1 (SNOUR_29760).
* D-Fructose 1,6-bisphosphate => D-Fructose 6-phosphate. D-Fructose 1,6-bisphosphate + H2O <=> D-Fructose 6-phosphate + Orthophosphate (R00762, EC 3.1.3.11). Catalysed by fructose-1,6-bisphosphatase II: glpX (SNOUR_16095).
* D-Fructose 6-phosphate <=> D-Fructose 1,6-bisphosphate. Diphosphate + D-Fructose 6-phosphate <=> Orthophosphate + D-Fructose 1,6-bisphosphate (R00764, EC 2.7.1.90). Catalysed by ATP-dependent phosphofructokinase / diphosphate-dependent phosphofructokinase: pfkA3, pfkA2, pfkA1.
* D-Fructose 1,6-bisphosphate <=> D-Glyceraldehyde 3-phosphate. D-Fructose 1,6-bisphosphate <=> Glycerone phosphate + D-Glyceraldehyde 3-phosphate (R01068, EC 4.1.2.13). Catalysed by fructose-bisphosphate aldolase, class II: SNOUR_09120, fba (SNOUR_22110).
* D-Glyceraldehyde 3-phosphate <=> Glycerone phosphate (R01015, EC 5.3.1.1). Catalysed by triosephosphate isomerase (TIM): tpiA (SNOUR_30660).
* D-Fructose 1-phosphate <=> Glycerone phosphate + D-Glyceraldehyde (R02568, EC 4.1.2.13). Catalysed by fructose-bisphosphate aldolase, class II: SNOUR_09120, fba.
* D-Fructose 1-phosphate => D-Fructose 1,6-bisphosphate. ATP + D-Fructose 1-phosphate <=> ADP + D-Fructose 1,6-bisphosphate (R13203, EC 2.7.1.56). Catalysed by 1-phosphofructokinase: SNOUR_24275.
* D-Fructose => D-Fructose 1-phosphate. Protein N(pi)-phospho-L-histidine + D-Fructose <=> Protein histidine + D-Fructose 1-phosphate (R03232, EC 2.7.1.202). Catalysed by fructose PTS system EIIBC or EIIC component: SNOUR_24280.
* GDP-mannose => GDP-D-mannuronate. GDP-mannose + H2O + 2 NAD+ <=> GDP-D-mannuronate + 2 NADH + 2 H+ (R00880, EC 1.1.1.132). Catalysed by GDP-mannose 6-dehydrogenase: algD (SNOUR_37270).
* alpha-D-Glucose <=> D-Fructose (R00878, EC 5.3.1.5). Catalysed by xylose isomerase: xylA (SNOUR_42135).
* L-Fuculose 1-phosphate => (S)-Lactaldehyde + Glycerone phosphate. L-Fuculose 1-phosphate <=> Glycerone phosphate + (S)-Lactaldehyde (R02262, EC 4.1.2.17). Catalysed by L-fuculose-phosphate aldolase: SNOUR_30985.
* D-Allose 6-phosphate <=> D-Allulose 6-phosphate (R09030, EC 5.3.1.6). Catalysed by ribose 5-phosphate isomerase B: rpiB (SNOUR_27190).
* L-Fucose => L-Fucono-1,5-lactone. L-Fucose + NAD+ <=> L-Fucono-1,5-lactone + NADH + H+ (R08926, EC 1.1.1.122). Catalysed by D-threo-aldose 1-dehydrogenase: SNOUR_32080.
* L-Fucono-1,5-lactone => L-Fuconate. L-Fucono-1,5-lactone + H2O <=> L-Fuconate (R10689, EC 3.1.1.120). Catalysed by L-fucono-1,5-lactonase: SNOUR_32085.
* L-Fuconate => 2-Dehydro-3-deoxy-L-fuconate. L-Fuconate <=> 2-Dehydro-3-deoxy-L-fuconate + H2O (R03688, EC 4.2.1.68). Catalysed by L-fuconate dehydratase: SNOUR_32055.
* D-Mannitol 1-phosphate <=> Mannitol. D-Mannitol 1-phosphate + H2O <=> Mannitol + Orthophosphate (R02167, EC 3.1.3.22). Catalysed by mannitol-1-/sugar-/sorbitol-6-phosphatase: SNOUR_28535.

## Modules complete in this genome
* GDP-Man biosynthesis, Fru-6P => GDP-Man (M01000)
